SRR9220738.asm1 (Gibbons-Lab/2021_microbiome_course_data): Alternate Carbon and Nitrogen source, Amines and Polyamines Metabolism
Organism: an organism or community that the file does not name
12 reactions and 2 genes.
The model file names no subsystems; reactions are grouped by the subsystem or pathway that their identifiers have in BiGG, VMH, KEGG or MetaCyc, so a group may be only a fragment of its pathway.

reaction | equation | compartment | EC | gene rule | PMID
CHOLINE-SULFATASE-RXN | Choline sulfate + H2O => Choline + H+ + Sulfate | cytosol | 3.1.6.6 | - | -
Creatinase | Creatine cytosol + H2O => Sarcosine + Urea | cytosol | - | - | -
Dimethylglycine dehydrogenase | N,N-Dimethylglycine + H2O + Nicotinamide adenine dinucleotide <=> Formaldehyde + H+ + Nicotinamide adenine dinucleotide - reduced + Sarcosine | cytosol | - | - | -
Sarcosine oxidase  tetrahydrofolate dependent | O2 + Sarcosine + 5,6,7,8-Tetrahydrofolate => Glycine + Hydrogen peroxide + 5,10-Methylenetetrahydrofolate | cytosol | - | - | -
Carnitine 3 dehydrogenase | L-Carnitine + Nicotinamide adenine dinucleotide => 3 dehydrocarnitine + H+ + Nicotinamide adenine dinucleotide - reduced | cytosol | - | - | -
3 oxoacid CoA transferase  Succinyl CoA dehydrocarnitine | 3 dehydrocarnitine + Succinyl-CoA => 3 dehydrocarnitine coenzyme A + Succinate | cytosol | - | - | -
Glycine betaine CoA C acetyltransferase | Coenzyme A + 3 dehydrocarnitine coenzyme A <=> Acetyl-CoA + Glycine betaine coenzyme A | cytosol | - | - | -
Glycine betaine CoA thioesterase | Glycine betaine coenzyme A + H2O => Coenzyme A + Glycine betaine + H+ | cytosol | - | - | -
Glycine betaine demethylase | Glycine betaine + H2O + O2 => N,N-Dimethylglycine + Formaldehyde + Hydrogen peroxide | cytosol | - | k141_4_55 | -
Creatinine iminohydrolase | Creatinine + H2O + H+ => N Methylhydantoin + Ammonium | cytosol | - | k141_35_117 | -
N methylhydantoinase  ATP hydrolysing | ATP + 2 H2O + N Methylhydantoin => N Carbamoylsarcosine + ADP + 2 H+ + Phosphate | cytosol | - | - | -
N carbamoylsarcosine amidohydrolase | N Carbamoylsarcosine + H2O + 2 H+ => CO2 + Ammonium + Sarcosine | cytosol | - | - | -

Genes: k141_35_117, k141_4_55